One subsystem of 25571 (SBRG/Pseudomonas_putida_GEMs), a genome-scale metabolic model of an organism or community that the file does not name: 90 reactions and 131 genes.
The model file names no subsystems; reactions are grouped by the subsystem or pathway that their identifiers have in BiGG, VMH, KEGG or MetaCyc, so a group may be only a fragment of its pathway.

1. arabinose 5 phosphate isomerase, EC 5.3.1.13
   D-Ribulose 5-phosphate <-> D-Arabinose 5-phosphate  (cytosol)
   Genes: 12633_00987

2. adenosine hydrolase, EC 3.2.2.8
   Adenosine + H2O -> Adenine + D-Ribose  (cytosol)
   Genes: Nuh

3. ribokinase, EC 2.7.1.15
   ATP + D-Ribose -> ADP + H+ + Alpha-D-Ribose 5-phosphate  (cytosol)
   Genes: 12633_03447
   MetaNetX MNXR103431

4. phosphopentomutase, EC 5.4.2.7
   Alpha-D-Ribose 1-phosphate <-> Alpha-D-Ribose 5-phosphate  (cytosol)
   Genes: cpsG or algC
   MetaNetX MNXR103115

5. alcohol dehydrogenase glycerol, EC 1.1.1.1
   D-Glyceraldehyde + H+ + NADH <-> Glycerol + NAD+  (cytosol)
   Genes: PP_0545

6. glycerol kinase, EC 2.7.1.30
   ATP + Glycerol -> ADP + Glycerol 3-phosphate + H+  (cytosol)
   Genes: PP_1075
   MetaNetX MNXR115829

7. Glycerol-3-phosphatase, EC 3.1.3.2, 3.1.3.21
   Glycerol 3-phosphate + H2O -> Glycerol + Phosphate  (cytosol)
   Genes: ybiV or umpH

8. glycerol 3 phosphate dehydrogenase NADP, EC 1.1.1.94
   Glycerol 3-phosphate + NADP+ <-> Dihydroxyacetone phosphate + H+ + NADPH  (cytosol)
   Genes: gpsA

9. Tagatose-bisphosphate aldolase, EC 4.1.2.40
   D-Tagatose 1,6-biphosphate <-> Dihydroxyacetone phosphate + Glyceraldehyde 3-phosphate  (cytosol)
   Genes: None and None
   Rhea 22949, 22950; KEGG R01069; MetaNetX MNXR104798

10. L-fuculose 1-phosphate aldolase, EC 4.1.2.17
   L-Fuculose 1-phosphate <-> Dihydroxyacetone phosphate + L-Lactaldehyde  (cytosol)
   Genes: ygbL or fucA

11. lactaldehyde dehydrogenase, EC 1.2.1.21
   H2O + L-Lactaldehyde + NAD+ -> 2 H+ + L-Lactate + NADH  (cytosol)
   Genes: PP_0545 or 31800_02092

12. aldehyde dehydrogenase phenylacetaldehyde NAD, EC 1.2.1.39
   H2O + NAD+ + Phenylacetaldehyde -> 2 H+ + NADH + Phenylacetic acid  (cytosol)
   Genes: PP_2680 or 31800_04880 or 12633_02220 or 12633_02959

13. phenylacetate CoA ligase, EC 6.2.1.30
   ATP + CoA + Phenylacetic acid -> AMP + Phenylacetyl-CoA + Diphosphate  (cytosol)
   Genes: paaK

14. ring 1 2 phenylacetyl CoA epoxidase NADPH
   H+ + NADPH + O2 + Phenylacetyl-CoA -> H2O + NADP+ + Ring 1,2-epoxyphenylacetyl-CoA  (cytosol)
   Genes: paaE and paaD and paaC and paaB and paaA
   MetaNetX MNXR102314

15. Ring 1,2-epoxyphenylacetyl-CoA isomerase (oxepin-CoA forming)
   Ring 1,2-epoxyphenylacetyl-CoA <-> 2-oxepin-2(3H)-ylideneacetyl-CoA  (cytosol)
   Genes: paaG
   MetaNetX MNXR103993

16. oxepin CoA hydrolase 3 oxo 5 6 dehydrosuberyl CoA semialdehyde dehydrogenase NADP
   2-oxepin-2(3H)-ylideneacetyl-CoA + 2 H2O + NADP+ -> 3-oxo-5,6-dehydrosuberyl-CoA + 2 H+ + NADPH  (cytosol)
   Genes: paaZ

17. 3-oxo-5,6-dehydrosuberyl-CoA thiolase, EC 2.3.1.223
   3-oxo-5,6-dehydrosuberyl-CoA + CoA -> 2,3-dehydroadipyl-CoA + Acetyl-CoA  (cytosol)
   Genes: paaI and paaJ
   Rhea 34441, 34440; MetaNetX MNXR102241

18. 2 3 dehydroadipyl CoA hydratase, EC 4.2.1.17
   2,3-dehydroadipyl-CoA + H2O <-> (3S)-3-Hydroxyadipyl-CoA  (cytosol)
   Genes: paaF

19. 3 hydroxyadipyl CoA dehydrogenase NAD, EC 1.1.1.157, 1.1.1.35
   (3S)-3-Hydroxyadipyl-CoA + NAD+ <-> H+ + NADH + 3-Oxoadipyl-CoA  (cytosol)
   Genes: paaH

20. Acetyl-CoA:butyrate-CoA transferase, EC 2.8.3.8
   Acetyl-CoA + Butyrate (n-C4:0) -> Acetate + Butanoyl-CoA  (cytosol)
   Genes: atoA and atoD

21. aldehyde dehydrogenase propanal NADP
   H2O + NADP+ + Propanal -> 2 H+ + NADPH + Propionate (n-C3:0)  (cytosol)
   MetaNetX MNXR95754

22. aldehyde dehydrogenase butanal NAD
   Butanal + H2O + NAD+ -> Butyrate (n-C4:0) + 2 H+ + NADH  (cytosol)
   MetaNetX MNXR95755

23. allantoate amidohydrolase, EC 3.5.3.9
   Allantoate + 2 H2O + 2 H+ -> CO2 + 2 Ammonium + (-)-Ureidoglycolate  (cytosol)
   Genes: PP_0614 or PP_4034

24. Arginine Deiminase, EC 3.5.3.6
   L-Arginine + H2O -> L-Citrulline + Ammonium  (cytosol)
   Genes: PP_1001

25. Cytidine hydrolase, EC 3.2.2.8
   Cytidine + H2O -> Cytosine + D-Ribose  (cytosol)
   Genes: Nuh

26. 2 dehydro 3 deoxygluconokinase, EC 2.7.1.45
   2-Dehydro-3-deoxy-D-gluconate + ATP -> 2-Dehydro-3-deoxy-D-gluconate 6-phosphate + ADP + H+  (cytosol)
   Genes: 12633_02589

27. fructose 1 phosphate kinase, EC 2.7.1.56
   ATP + D-Fructose 1-phosphate -> ADP + D-Fructose 1,6-bisphosphate + H+  (cytosol)
   Genes: PP_0794

28. glycerol 2 phosphate phosphatase, EC 3.1.3.19
   Glycerol 2-phosphate + H2O -> Glycerol + Phosphate  (cytosol)
   Genes: PP_0838

29. galactarate dehydratase, EC 4.2.1.42
   D-Galactarate -> 5-Dehydro-4-deoxy-D-glucarate + H2O  (cytosol)
   Genes: 12633_02375 or 12633_02716 or 12633_03130

30. gamma glutamyl gamma aminobutyric acid hydrolase, EC 3.5.1.94
   Gamma-glutamyl-gamma aminobutyric acid + H2O -> 4-Aminobutanoate + L-Glutamate  (cytosol)
   Genes: PP_1842 or 12633_03127 or 12633_05412

31. gamma glutamyl putrescine synthase, EC 6.3.1.11
   ATP + L-Glutamate + Putrescine -> ADP + Gamma-glutamyl-putrescine + H+ + Phosphate  (cytosol)
   Genes: PP_3148 or PP_4399 or PP_4547 or PP_5299 or PP_2178 or 12633_05308 or 12633_05309

32. gamma glutamyl putrescine oxidase
   Gamma-glutamyl-putrescine + H2O + O2 -> Gamma-glutamyl-gamma-butyraldehyde + Hydrogen peroxide + Ammonium  (cytosol)
   Genes: PP_3146 or PP_4020 or 12633_04145 or 12633_05375 or 12633_05391 or 12633_03300 or 12633_03305 or 12633_03484 or 12633_04092

33. glucarate dehydratase, EC 4.2.1.40
   D-Glucarate -> 5-Dehydro-4-deoxy-D-glucarate + H2O  (cytosol)
   Genes: PP_4757

34. gluconokinase, EC 2.7.1.12
   ATP + D-Gluconate -> 6-Phospho-D-gluconate + ADP + H+  (cytosol)
   Genes: gnuK

35. hydroxypyruvate isomerase, EC 5.3.1.22
   Hydroxypyruvate <-> 2-Hydroxy-3-oxopropanoate  (cytosol)
   Genes: PP_4298

36. mannose 6 phosphate isomerase, EC 5.3.1.8
   D-Mannose 6-phosphate <-> D-Fructose 6-phosphate  (cytosol)
   Genes: PP_1277
   MetaNetX MNXR101382

37. Allulose 6-phosphate epimerase, EC 5.1.3, 5.1.3.-
   Allulose 6-phosphate <-> D-Fructose 6-phosphate  (cytosol)
   Genes: alsE

38. Mannitol-1-phosphate 5-dehydrogenase, EC 1.1.1.17
   D-Mannitol 1-phosphate + NAD+ <-> D-Fructose 6-phosphate + H+ + NADH  (cytosol)
   Genes: mtlD

39. Sorbitol-6-phosphate dehydrogenase, EC 1.1.1.140
   NAD+ + D-Sorbitol 6-phosphate <-> D-Fructose 6-phosphate + H+ + NADH  (cytosol)
   Genes: srlD

40. 3 Methylbutanoyl CoA acceptor 2 3 oxidoreductase, EC 1.3.99.10
   FAD + Isovaleryl-CoA -> 3-Methylbut-2-enoyl-CoA + FADH2  (cytosol)
   Genes: PP_4064

41. maltooligosyltrehalose synthase maltotetraose
   Maltotetraose -> Maltosyltrehalose  (cytosol)
   Genes: PP_4053
   MetaNetX MNXR101711

42. maltooligosyltrehalose trehalohydrolase maltosyltrehalose
   H2O + Maltosyltrehalose -> Maltose + Trehalose  (cytosol)
   Genes: PP_4051
   MetaNetX MNXR101706

43. maltose trehalose isomerase, EC 5.4.99.6
   Trehalose <-> Maltose  (cytosol)
   Genes: PP_4059 or PP_2918

44. 2 oxopent 4 enoate hydratase, EC 4.2.1.80
   H2O + 2-Oxopent-4-enoate -> 4-Hydroxy-2-oxopentanoate  (cytosol)
   Genes: pWW0_094

45. 4 hydroxy 2 oxopentanoate aldolase, EC 4.1.2, 4.1.2.n4, 4.1.3.39
   4-Hydroxy-2-oxopentanoate -> Acetaldehyde + Pyruvate  (cytosol)
   Genes: pWW0_092

46. aldehyde dehydrogenase acetaldehyde NAD, EC 1.2.1.3
   Acetaldehyde + H2O + NAD+ -> Acetate + 2 H+ + NADH  (cytosol)
   Genes: PP_2589 or PP_0545

47. methylisocitrate lyase, EC 4.1.3.30
   Methylisocitrate <-> Pyruvate + Succinate  (cytosol)
   Genes: PP_2334

48. Propanoyl CoA succinate CoA transferase, EC 2.8.3.1
   Propanoyl-CoA + Succinate -> Propionate (n-C3:0) + Succinyl-CoA  (cytosol)
   Genes: PP_0154
   MetaNetX MNXR103103

49. Phosphoglycolate phosphatase, EC 3.1.3.18
   2-Phosphoglycolate + H2O -> Glycolate + Phosphate  (cytosol)
   Genes: PP_0416 or PP_1764

50. Glycolate oxidase
   Glycolate + Menaquinone 8 -> Glyoxylate + Menaquinol 8  (cytosol)
   Genes: 12633_04151

51. Phosphate acetyltransferase, EC 2.3.1.222, 2.3.1.8
   Phosphate + Propanoyl-CoA -> CoA + Propanoyl phosphate  (cytosol)
   Genes: PP_0774

52. ribose 1 phosphokinase
   ATP + Alpha-D-Ribose 1-phosphate -> ADP + H+ + D-Ribose 1,5-bisphosphate  (cytosol)

53. ribose 1 5 bisphosphokinase, EC 2.7.4.23
   ATP + D-Ribose 1,5-bisphosphate -> ADP + 5-Phospho-alpha-D-ribose 1-diphosphate  (cytosol)
   Genes: 12633_04005

54. Taurine dioxygenase, EC 1.14.11.17
   2-Oxoglutarate + O2 + Taurine -> Aminoacetaldehyde + CO2 + H+ + Sulfite + Succinate  (cytosol)
   Genes: PP_0230 or PP_0169

55. UDPglucose 4 epimerase, EC 5.1.3.2
   UDPglucose <-> UDPgalactose  (cytosol)
   Genes: PP_3129 or PP_0551 or PP_1803

56. UDPglucose--hexose-1-phosphate uridylyltransferase, EC 2.7.7.12
   Alpha-D-Galactose 1-phosphate + UDPglucose <-> D-Glucose 1-phosphate + UDPgalactose  (cytosol)
   Genes: galT

57. phosphoglucomutase, EC 5.4.2.2
   D-Glucose 1-phosphate <-> D-Glucose 6-phosphate  (cytosol)
   Genes: PP_3578 or 12633_05404

58. Uridine hydrolase, EC 3.2.2.8
   H2O + Uridine -> D-Ribose + Uracil  (cytosol)
   Genes: Nuh

59. acyl CoA dehydrogenase pentanoyl CoA, EC 1.3.99.2
   FAD + Pentanoyl-CoA <-> FADH2 + Pent-2-enoyl-CoA  (cytosol)
   Genes: PP_1893 or PP_2216

60. 2-hydroxyethyldisulfide reductase
   2-hydroxyethyldisulfide + 2 Reduced glutathione -> Oxidized glutathione + 2 Mercaptoethanol  (cytosol)
   Genes: PP_2933

61. Endopolygalacturonase  extracellular
   H2O + Pectin -> D-Galacturonate  (extracellular space)
   Genes: PGU1
   MetaNetX MNXR142830

62. D Tagatose 1 phosphate kinase
   ATP + D-Tagatose-1-phosphate -> ADP + H+ + D-Tagatose 1,6-biphosphate  (cytosol)
   Genes: PfkB or None
   MetaNetX MNXR104664

63. Tricarballylate oxidase
   Ubiquinone-8 + Tricarballylate -> Cis-Aconitate + Ubiquinol-8  (cytosol)
   Genes: CitB and None
   MetaNetX MNXR104737

64. Propane-1,2-diol:NADP+ 1-oxidoreductase, EC 1.1.1
   H+ + D-Lactaldehyde + NADPH -> (R)-Propane-1,2-diol + NADP+  (cytosol)
   Genes: yahK

65. N-Acetylneuraminate lyase, EC 4.1.3.3
   N-Acetylneuraminate -> N-Acetyl-D-mannosamine + Pyruvate  (cytosol)
   Genes: nanA

66. N-acetyl-D-mannosamine kinase, EC 2.7.1.60
   N-Acetyl-D-mannosamine + ATP -> N-Acetyl-D-mannosamine 6-phosphate + ADP + H+  (cytosol)
   Genes: nanK

67. N-acetylmannosamine 6-phosphate epimerase, EC 5.1.3.9
   N-Acetyl-D-mannosamine 6-phosphate <-> N-Acetyl-D-glucosamine 6-phosphate  (cytosol)
   Genes: nanE

68. N-acetylglucosamine-6-phosphate deacetylase, EC 3.5.1.25
   N-Acetyl-D-glucosamine 6-phosphate + H2O -> Acetate + D-Glucosamine 6-phosphate  (cytosol)
   Genes: nagA

69. Glucosamine-6-phosphate deaminase, EC 3.5.99.6
   D-Glucosamine 6-phosphate + H2O -> D-Fructose 6-phosphate + Ammonium  (cytosol)
   Genes: nagB

70. Allose kinase, EC 2.7.1.55
   D-Allose + ATP -> ADP + D-Allose 6-phosphate + H+  (cytosol)
   Genes: alsK

71. Allose 6-phosphate isomerase, EC 5.3.1.6
   D-Allose 6-phosphate <-> Allulose 6-phosphate  (cytosol)
   Genes: rpiB

72. L-arabinose isomerase, EC 5.3.1.4, 5.3.1.5
   L-Arabinose <-> L-Ribulose  (cytosol)
   Genes: araA

73. L-ribulokinase (L-ribulose), EC 2.7.1.16
   ATP + L-Ribulose -> ADP + H+ + L-Ribulose 5-phosphate  (cytosol)
   Genes: araB

74. L-ribulose-phosphate 4-epimerase, EC 5.1.3.4
   L-Ribulose 5-phosphate <-> D-Xylulose 5-phosphate  (cytosol)
   Genes: araD or ulaF or sgbE

75. Dihydroxyacetone phosphotransferase, EC 2.7.1.121
   Dihydroxyacetone + Phosphoenolpyruvate -> Dihydroxyacetone phosphate + Pyruvate  (cytosol)
   Genes: dhaK and dhaM and ptsI and ptsH and dhaL

76. L-fucose isomerase, EC 5.3.1.3
   L-Fucose <-> L-fuculose  (cytosol)
   Genes: fucI

77. L-fuculokinase, EC 2.7.1.51
   ATP + L-fuculose -> ADP + L-Fuculose 1-phosphate + H+  (cytosol)
   Genes: fucK

78. Galactokinase, EC 2.7.1.6
   ATP + D-Galactose <-> ADP + Alpha-D-Galactose 1-phosphate + H+  (cytosol)
   Genes: galK

79. Galactitol-1-phosphate dehydrogenase, EC 1.1.1.251, 1.1.1.
   Galactitol 1-phosphate + NAD+ <-> H+ + NADH + D-Tagatose 6-phosphate  (cytosol)
   Genes: gatD

80. Phosphofructokinase, EC 2.7.1.11, 2.7.1.144, 2.7.1.56
   ATP + D-Tagatose 6-phosphate -> ADP + H+ + D-Tagatose 1,6-biphosphate  (cytosol)
   Genes: pfkA

81. Lyxose isomerase, EC 5.3.1.-
   L-Lyxose -> L-Xylulose  (cytosol)
   Genes: rhaA Closed in the default model.

82. L-xylulokinase, EC 2.7.1.53
   ATP + L-Xylulose -> ADP + H+ + L-Xylulose 5-phosphate  (cytosol)
   Genes: araB or lyxK

83. L-xylulose 5-phosphate 3-epimerase, EC 5.-.-.-, 5.1.3.22
   L-Xylulose 5-phosphate -> L-Ribulose 5-phosphate  (cytosol)
   Genes: ulaE or sgbU

84. Malate decarboxylating oxidoreductase (decarboxylating), EC 1.1.1.83
   D-Malate + NAD+ -> CO2 + NADH + Pyruvate  (cytosol)
   Genes: dmlA

85. 1-O-Methyl-Beta-D-glucuronidase
   H2O + 1-O-methyl-Beta-D-glucuronate -> D-Glucuronate + Methanol  (cytosol)
   Genes: uidA

86. L(+)-tartrate dehydratase, EC 4.2.1.32
   L-tartrate -> H2O + Oxaloacetate  (cytosol)
   Genes: ttdB and ttdA

87. 2 methylcitrate synthase, EC 4.1.3.31
   H2O + Oxaloacetate + Propanoyl-CoA -> 2-Methylcitrate + CoA + H+  (cytosol)
   Genes: PP_2335

88. 2 methylcitrate dehydratase, EC 4.2.1.79
   2-Methylcitrate -> Cis-2-Methylaconitate + H2O  (cytosol)
   Genes: prpD
   MetaNetX MNXR101414

89. 2 methylisocitrate dehydratase, EC 4.2.1.99
   Cis-2-Methylaconitate + H2O <-> Methylisocitrate  (cytosol)
   Genes: PP_2336

90. Hydroxypyruvate reductase (NADH), EC 1.1.1.26, 1.1.1.29, 1.1.1.81
   H+ + Hydroxypyruvate + NADH -> (R)-Glycerate + NAD+  (cytosol)
   Genes: 12633_03890
   Rhea http://identifiers.org/rhea/17905, http://identifiers.org/rhea/17906

Genes: 12633_00987, Nuh, PP_0545, PP_2680, 31800_04880, 12633_02220, 12633_02959, PP_2589, PP_0614, PP_4034, PP_1001, 12633_02589, paaF, PP_0794, PP_0838, 12633_02375, 12633_02716, 12633_03130, PP_1842, 12633_03127, 12633_05412, PP_3146, PP_4020, 12633_04145, 12633_05375, 12633_05391, 12633_03300, 12633_03305, 12633_03484, 12633_04092, PP_3148, PP_4399, PP_4547, PP_5299, PP_2178, 12633_05308, 12633_05309, PP_4757, PP_1075, gnuK, paaH, pWW0_092, PP_4298, 31800_02092, PP_1277, PP_4064, prpD, PP_2334, PP_2335, PP_2336, PP_4051, PP_4053, PP_4059, PP_2918, pWW0_094, paaZ, paaI, paaJ, paaE, paaD, paaC, paaB, paaA, paaK, PP_0416, PP_1764, PP_3578, 12633_05404, PP_0154, PP_0774, 12633_04005, 12633_03447, PP_0230, PP_0169, PP_3129, PP_0551, PP_1803, PP_1893, PP_2216, PP_2933, paaG, PGU1, PfkB, None, CitB, yahK, nagA, nanE, nanA, nanK, alsK, rpiB, alsE, araA, araB, atoA, atoD, dhaK, dhaM, ptsI, ptsH, dhaL, fucI, fucK, ygbL, fucA, galK, galT, gatD, pfkA, nagB, ybiV, umpH, rhaA, lyxK, ulaE, sgbU, araD, ulaF, sgbE, dmlA, uidA, mtlD, srlD, ttdB, ttdA, 12633_04151, 12633_03890, gpsA, cpsG, algC

Subsystem: Alternate Carbon Metabolism